A KEGG organism pathway
Organism: Sporomusa acidovorans (Prokaryotes > Bacteria > other Bacillota > Sporomusa)
Projected from a reference pathway through KEGG orthologs, so not all of it need apply to this organism.
Only part of this genome's gene assignments is listed here. (part 5 of 6)

## Further reactions
  Pyruvate <=> Acetyl-CoA. Pyruvate + CoA + NAD+ <=> Acetyl-CoA + CO2 + NADH + H+ (R00209, EC 1.2.1.104). Catalysed by dihydrolipoyl dehydrogenase: pdhD, lpd; pyruvate dehydrogenase E2 component (dihydrolipoyllysine-residue acetyltransferase): pdhC (SPACI_036080).
  Pyruvate <=> (S)-Lactate. (S)-Lactate + NAD+ <=> Pyruvate + NADH + H+ (R00703, EC 1.1.1.27). Catalysed by L-lactate dehydrogenase: ldh_2 (SPACI_049750).
  Pyruvate <=> L-Cysteine. L-Cysteine + H2O <=> Hydrogen sulfide + Pyruvate + Ammonia (R00782, EC 4.4.1.13). Catalysed by cysteine-S-conjugate beta-lyase: aar, mgl; cysteine-S-conjugate beta-lyase: patB_1, patB_2, patB_3, patB_4, patB_5, patB_6, patB_7.
  L-Cystine <=> Thiocysteine. L-Cystine + H2O <=> Pyruvate + Ammonia + Thiocysteine (R02408, EC 4.4.1.13). Catalysed by cysteine-S-conjugate beta-lyase: aar, mgl; cysteine-S-conjugate beta-lyase: patB_1, patB_2, patB_3, patB_4, patB_5, patB_6, patB_7.
  L-Cysteate <=> 3-Sulfopyruvate. L-Cysteate + 2-Oxoglutarate <=> 3-Sulfopyruvate + L-Glutamate (R02433, EC 2.6.1.1). Catalysed by aspartate aminotransferase: SPACI_013570; aspartate aminotransferase: aspC.
  L-Cysteate <=> Pyruvate. L-Cysteate + H2O <=> Pyruvate + HSO3- + Ammonia (R07634, EC 4.4.1.25). Catalysed by L-cysteate sulfo-lyase: cuyA (SPACI_039660).
  Pyruvate <=> D-Alanine. D-Alanine + 2-Oxoglutarate <=> Pyruvate + D-Glutamate (R01148, EC 2.6.1.21). Catalysed by D-alanine transaminase: dat.
  D-Alanine <=> D-Alanyl-D-alanine. ATP + 2 D-Alanine <=> ADP + Orthophosphate + D-Alanyl-D-alanine (R01150, EC 6.3.2.4). Catalysed by D-alanine-D-alanine ligase: ddlB (SPACI_021220).
  Pyruvate <=> D-Alanine. D-Amino acid + Pyruvate <=> 2-Oxo acid + D-Alanine (R01344, EC 2.6.1.21). Catalysed by D-alanine transaminase: dat.
  L-Cysteine <=> D-Cysteine (R00903, EC 5.1.1.10). Catalysed by amino-acid racemase: ygeA.
  3-Sulfinylpyruvate <=> 3-Sulfino-L-alanine. 3-Sulfino-L-alanine + 2-Oxoglutarate <=> 3-Sulfinylpyruvate + L-Glutamate (R02619, EC 2.6.1.1). Catalysed by aspartate aminotransferase: SPACI_013570; aspartate aminotransferase: aspC.
  L-Cysteine + [Enzyme]-cysteine <=> [Enzyme]-S-sulfanylcysteine. [Enzyme]-cysteine + L-Cysteine <=> [Enzyme]-S-sulfanylcysteine + L-Alanine (R07460, EC 2.8.1.7). Catalysed by cysteine desulfurase: iscS_1 (SPACI_013320), iscS_2 (SPACI_029580).
  Pyruvate <=> (R)-Lactate. (R)-Lactate + 2 NAD+ + 2 Reduced ferredoxin <=> Pyruvate + 2 NADH + 2 Oxidized ferredoxin (R13049, EC 1.1.1.436). Catalysed by lactate dehydrogenase (NAD+,ferredoxin) subunit LctB: carD_1 (SPACI_007670).
  Pyruvate <=> (S)-Lactate. (S)-Lactate + 2 NAD+ + 2 Reduced ferredoxin <=> Pyruvate + 2 NADH + 2 Oxidized ferredoxin (R13050, EC 1.1.1.436). Catalysed by lactate dehydrogenase (NAD+,ferredoxin) subunit LctB: carD_1.
  Mercaptopyruvate <=> L-Cysteine. L-Cysteine + 2-Oxoglutarate <=> Mercaptopyruvate + Glutamate (R00896, EC 2.6.1.1). Catalysed by aspartate aminotransferase: SPACI_013570; aspartate aminotransferase: aspC.
  Phosphoenolpyruvate <=> Pyruvate. Nucleoside triphosphate + Pyruvate <=> NDP + Phosphoenolpyruvate (R02320, EC 2.7.1.40). Catalysed by pyruvate kinase: pyk.
  Oxaloacetate <=> Pyruvate. Oxaloacetate + 2 Sodium cation <=> Pyruvate + CO2 + 2 Sodium cation (R12212, EC 7.2.4.2). Catalysed by oxaloacetate decarboxylase (Na+ extruding) subunit alpha: oadA (SPACI_018360); carboxybiotin decarboxylase: gcdB (SPACI_019550).
  N,N-Dimethylglycine <=> Betaine. Betaine + Co(I) corrinoid protein <=> N,N-Dimethylglycine + Methyl-Co(III) corrinoid protein (R12787, EC 2.1.1.376). Catalysed by glycine betaine---corrinoid protein Co-methyltransferase: mtgB_1 (SPACI_034660), mtgB_2 (SPACI_039610), mtgB_3 (SPACI_043820), mtgB_6 (SPACI_045540).
  L-Threonine <=> L-Threonine O-3-phosphate. L-Threonine + ATP <=> L-Threonine O-3-phosphate + ADP (R06531, EC 2.7.1.177). Catalysed by L-threonine kinase: pduX (SPACI_020980).
  L-Threonine O-3-phosphate <=> D-1-Aminopropan-2-ol O-phosphate. L-Threonine O-3-phosphate <=> D-1-Aminopropan-2-ol O-phosphate + CO2 (R06530, EC 4.1.1.81). Catalysed by threonine-phosphate decarboxylase: cobD_2 (SPACI_020990).
  2-Oxoglutarate <=> Succinyl-CoA. 2-Oxoglutarate + CoA + NAD+ <=> Succinyl-CoA + CO2 + NADH + H+ (R08549, EC 1.2.1.105). Catalysed by dihydrolipoyl dehydrogenase: pdhD, lpd.
  L-Glutamine <=> D-Glutamine (R00579, EC 5.1.1.10). Catalysed by amino-acid racemase: ygeA.
  5'-Methylthioadenosine <=> 5'-S-Methyl-5'-thioinosine. 5'-Methylthioadenosine + H2O <=> 5'-S-Methyl-5'-thioinosine + Ammonia (R09660, EC 3.5.4.31). Catalysed by 5-methylthioadenosine/S-adenosylhomocysteine deaminase: mtaD (SPACI_027400).
  5'-S-Methyl-5'-thioinosine <=> S-Methyl-5-thio-D-ribose 1-phosphate. 5'-S-Methyl-5'-thioinosine + Orthophosphate <=> Hypoxanthine + S-Methyl-5-thio-D-ribose 1-phosphate (R09668, EC 2.4.2.44). Catalysed by 5'-methylthioinosine phosphorylase: mtnP (SPACI_027420).
  2-Methylpropanoyl-CoA <=> 2-Methylprop-2-enoyl-CoA. 2-Methylpropanoyl-CoA + Acceptor <=> 2-Methylprop-2-enoyl-CoA + Reduced acceptor (R02661, EC 1.3.8.1). Catalysed by butyryl-CoA dehydrogenase: bcd_1, SPACI_016270, mmgC_2, bcd_2, bcd_3.
  (S)-3-Hydroxyisobutyrate <=> (S)-Methylmalonate semialdehyde. (S)-3-Hydroxyisobutyrate + NAD+ <=> (S)-Methylmalonate semialdehyde + NADH + H+ (R05066, EC 1.1.1.31). Catalysed by 3-hydroxyisobutyrate dehydrogenase: garR_5 (SPACI_044270).
  (S)-Methylmalonate semialdehyde <=> Propanoyl-CoA. (S)-Methylmalonate semialdehyde + CoA + NAD+ <=> Propanoyl-CoA + CO2 + NADH + H+ (R00935, EC 1.2.1.27). Catalysed by malonate-semialdehyde dehydrogenase (acetylating) / methylmalonate-semialdehyde dehydrogenase: iolA.
  D-Phenylalanine <=> Phenylpyruvate. D-Phenylalanine + 2-Oxoglutarate <=> Phenylpyruvate + D-Glutamate (R01582, EC 2.6.1.21). Catalysed by D-alanine transaminase: dat.
  (S)-4-Hydroxymandelate <=> 4-Hydroxyphenylglyoxylate. (S)-4-Hydroxymandelate + Oxygen <=> 4-Hydroxyphenylglyoxylate + Hydrogen peroxide (R06633, EC 1.1.3.46). Catalysed by 4-hydroxymandelate oxidase: lldD (SPACI_041270).
  Glycerone phosphate <=> Methylglyoxal. Glycerone phosphate <=> Methylglyoxal + Orthophosphate (R01016, EC 4.2.3.3). Catalysed by methylglyoxal synthase: mgsA (SPACI_054000).
  2-Deoxy-5-keto-D-gluconic acid 6-phosphate <=> 2-Deoxy-5-keto-D-gluconic acid. 2-Deoxy-5-keto-D-gluconic acid + ATP <=> 2-Deoxy-5-keto-D-gluconic acid 6-phosphate + ADP (R05661, EC 2.7.1.92). Catalysed by 5-dehydro-2-deoxygluconokinase: iolC (SPACI_048710).
  D-Fructose 6-phosphate <=> D-Fructose 1,6-bisphosphate. Diphosphate + D-Fructose 6-phosphate <=> Orthophosphate + D-Fructose 1,6-bisphosphate (R00764, EC 2.7.1.90). Catalysed by ATP-dependent phosphofructokinase / diphosphate-dependent phosphofructokinase: pfkA_1, pfp.
  GTP <=> Guanosine 3'-diphosphate 5'-triphosphate. ATP + GTP <=> AMP + Guanosine 3'-diphosphate 5'-triphosphate (R00429, EC 2.7.6.5). Catalysed by GTP diphosphokinase / guanosine-3',5'-bis(diphosphate) 3'-diphosphatase: relA (SPACI_029680).
  Guanosine 3'-diphosphate 5'-triphosphate <=> Guanosine 3',5'-bis(diphosphate). Guanosine 3'-diphosphate 5'-triphosphate + H2O <=> Guanosine 3',5'-bis(diphosphate) + Orthophosphate (R03409, EC 3.6.1.11, 3.6.1.40). Catalysed by exopolyphosphatase / guanosine-5'-triphosphate,3'-diphosphate pyrophosphatase: ppx_1 (SPACI_054850), ppx_2 (SPACI_054860).
  Guanosine 3',5'-bis(diphosphate) <=> GDP. Guanosine 3',5'-bis(diphosphate) + H2O <=> GDP + Diphosphate (R00336, EC 3.1.7.2). Catalysed by GTP diphosphokinase / guanosine-3',5'-bis(diphosphate) 3'-diphosphatase: relA.
  GDP <=> GTP. GTP + Pyruvate <=> GDP + Phosphoenolpyruvate (R00430, EC 2.7.1.40). Catalysed by pyruvate kinase: pyk.
  Guanine <=> GMP. GMP + Diphosphate <=> Guanine + 5-Phospho-alpha-D-ribose 1-diphosphate (R01229, EC 2.4.2.22, 2.4.2.8). Catalysed by hypoxanthine phosphoribosyltransferase: hpt (SPACI_003800); xanthine phosphoribosyltransferase: xpt (SPACI_046300).
  Xanthine <=> Xanthosine 5'-phosphate. Xanthosine 5'-phosphate + Diphosphate <=> Xanthine + 5-Phospho-alpha-D-ribose 1-diphosphate (R02142, EC 2.4.2.22, 2.4.2.8). Catalysed by hypoxanthine phosphoribosyltransferase: hpt; xanthine phosphoribosyltransferase: xpt.
  Xanthosine 5'-phosphate <=> Xanthosine. Xanthosine 5'-phosphate + H2O <=> Xanthosine + Orthophosphate (R02719, EC 3.1.3.5). Catalysed by 5'-nucleotidase: mggB; 5'/3'-nucleotidase: surE.
  Xanthosine <=> Xanthine. Xanthosine + Orthophosphate <=> Xanthine + alpha-D-Ribose 1-phosphate (R02297, EC 2.4.2.1). Catalysed by purine/pyrimidine-nucleoside phosphorylase: ppnP.
  dGTP <=> dGMP. dGTP + H2O <=> dGMP + Diphosphate (R01855, EC 3.6.1.-). Catalysed by XTP/dITP diphosphohydrolase: rdgB (SPACI_017020).
  Deoxyguanosine <=> dGMP. dGMP + H2O <=> Deoxyguanosine + Orthophosphate (R01968, EC 3.1.3.5, 3.1.3.89). Catalysed by 5'-nucleotidase: mggB; 5'/3'-nucleotidase: surE; 5'-deoxynucleotidase: yfbR (SPACI_039290).
  GTP <=> dGTP. GTP + Formate <=> dGTP + CO2 + H2O (R11633, EC 1.1.98.6). Catalysed by ribonucleoside-triphosphate reductase (formate): nrdD (SPACI_025420).
  Tetrahydrofolate <=> Folinic acid. Folinic acid + L-Glutamate <=> Tetrahydrofolate + N-Formyl-L-glutamate (R03189, EC 2.1.2.5). Catalysed by glutamate formiminotransferase / 5-formyltetrahydrofolate cyclo-ligase: SPACI_048010.
  Folinic acid <=> 5,10-Methenyltetrahydrofolate. ATP + Folinic acid + H+ <=> ADP + Orthophosphate + 5,10-Methenyltetrahydrofolate (R02301, EC 6.3.3.2). Catalysed by glutamate formiminotransferase / 5-formyltetrahydrofolate cyclo-ligase: SPACI_048010; 5-formyltetrahydrofolate cyclo-ligase: yqgN (SPACI_029760).
  Tetrahydrofolate <=> 10-Formyltetrahydrofolate. L-Methionyl-tRNA + 10-Formyltetrahydrofolate <=> Tetrahydrofolate + N-Formylmethionyl-tRNA (R03940, EC 2.1.2.9). Catalysed by methionyl-tRNA formyltransferase: fmt (SPACI_027800).
  Tetrahydrofolate <=> 5,10-Methenyltetrahydrofolate. 5'-Phosphoribosylglycinamide + 5,10-Methenyltetrahydrofolate + H2O <=> 5'-Phosphoribosyl-N-formylglycinamide + Tetrahydrofolate (R04326, EC 2.1.2.2). Catalysed by phosphoribosylglycinamide formyltransferase 1: purN.
  Hydrogen sulfide <=> Thiosulfate. Thiosulfate + Menaquinol <=> Sulfite + Hydrogen sulfide + Menaquinone (R10149, EC 1.8.5.5). Catalysed by thiosulfate reductase / polysulfide reductase chain A: psrA (SPACI_037480).
  Adenosine <=> Adenine. Adenosine + Orthophosphate <=> Adenine + alpha-D-Ribose 1-phosphate (R01561, EC 2.4.2.1). Catalysed by purine/pyrimidine-nucleoside phosphorylase: ppnP.
  AMP <=> Adenine. AMP + Diphosphate <=> Adenine + 5-Phospho-alpha-D-ribose 1-diphosphate (R00190, EC 2.4.2.7). Catalysed by adenine phosphoribosyltransferase: apt (SPACI_029690).
  dATP <=> dADP. dATP + Pyruvate <=> dADP + Phosphoenolpyruvate (R01138, EC 2.7.1.40). Catalysed by pyruvate kinase: pyk.
  dADP <=> dAMP. ATP + dAMP <=> ADP + dADP (R01547, EC 2.7.4.3). Catalysed by adenylate kinase: adk.
  dAMP <=> Deoxyadenosine. dAMP + H2O <=> Deoxyadenosine + Orthophosphate (R02088, EC 3.1.3.5, 3.1.3.89). Catalysed by 5'-nucleotidase: mggB; 5'/3'-nucleotidase: surE; 5'-deoxynucleotidase: yfbR.
  ATP <=> dATP. ATP + Formate <=> dATP + CO2 + H2O (R11634, EC 1.1.98.6). Catalysed by ribonucleoside-triphosphate reductase (formate): nrdD.
  Sulfite <=> Hydrogen sulfide. Sulfite + 3 NADH + 3 H+ <=> Hydrogen sulfide + 3 NAD+ + 3 H2O (R10146). Catalysed by anaerobic sulfite reductase subunit C: asrC; anaerobic sulfite reductase subunit A: asrA; anaerobic sulfite reductase subunit B: asrB.
  L-Methionine <=> Methanethiol. L-Methionine + H2O <=> Methanethiol + Ammonia + 2-Oxobutanoate (R00654, EC 4.4.1.11). Catalysed by methionine-gamma-lyase: megL (SPACI_047060).
  Cob(I)yrinate a,c diamide <=> Adenosyl cobyrinate a,c diamide. Cob(I)yrinate a,c diamide + ATP <=> Adenosyl cobyrinate a,c diamide + Triphosphate (R05220, EC 2.5.1.17). Catalysed by cob(I)alamin adenosyltransferase: yvqK; cob(I)alamin adenosyltransferase: cobO_1, cobO_2, cobO_3.
  1-(5'-Phosphoribosyl)-5-amino-4-imidazolecarboxamide <=> 5-Amino-4-imidazolecarboxyamide. 1-(5'-Phosphoribosyl)-5-amino-4-imidazolecarboxamide + Diphosphate <=> 5-Amino-4-imidazolecarboxyamide + 5-Phospho-alpha-D-ribose 1-diphosphate (R04378, EC 2.4.2.7). Catalysed by adenine phosphoribosyltransferase: apt.
  Hypoxanthine <=> Adenine. Adenine + H2O <=> Hypoxanthine + Ammonia (R01244, EC 3.5.4.2). Catalysed by adenine deaminase: ade (SPACI_036290).
  IMP <=> Hypoxanthine. IMP + Diphosphate <=> Hypoxanthine + 5-Phospho-alpha-D-ribose 1-diphosphate (R01132, EC 2.4.2.8). Catalysed by hypoxanthine phosphoribosyltransferase: hpt.
  Dimethylallyl diphosphate <=> tRNA containing 6-isopentenyladenosine. Dimethylallyl diphosphate + tRNA adenine <=> Diphosphate + tRNA containing 6-isopentenyladenosine (R01122, EC 2.5.1.75). Catalysed by tRNA dimethylallyltransferase: miaA (SPACI_027130).
  3-Methyl-2-oxobutanoic acid <=> L-Valine. L-Valine + H2O + NAD+ <=> 3-Methyl-2-oxobutanoic acid + Ammonia + NADH + H+ (R01434, EC 1.4.1.9). Catalysed by leucine dehydrogenase: ldh_1 (SPACI_009080).
  2-Oxobutanoate <=> Propanoyl-CoA. 2 Oxidized ferredoxin + 2-Oxobutanoate + CoA <=> 2 Reduced ferredoxin + Propanoyl-CoA + CO2 + 2 H+ (R01199, EC 1.2.7.1). Catalysed by pyruvate ferredoxin oxidoreductase alpha subunit: porA; pyruvate ferredoxin oxidoreductase beta subunit: padI_1; pyruvate ferredoxin oxidoreductase gamma subunit: padE_4, SPACI_045410.
  (S)-3-Methyl-2-oxopentanoic acid <=> L-Isoleucine. L-Isoleucine + NAD+ + H2O <=> (S)-3-Methyl-2-oxopentanoic acid + Ammonia + NADH + H+ (R02196, EC 1.4.1.9). Catalysed by leucine dehydrogenase: ldh_1.
  D-Fructose 1-phosphate <=> Glycerone phosphate. D-Fructose 1-phosphate <=> Glycerone phosphate + D-Glyceraldehyde (R02568, EC 4.1.2.13). Catalysed by fructose-bisphosphate aldolase, class II: fbaA_1, fba_1, fba_2, fba_3, fbaA_2.
  D-Fructose 1-phosphate <=> D-Fructose 1,6-bisphosphate. ATP + D-Fructose 1-phosphate <=> ADP + D-Fructose 1,6-bisphosphate (R13203, EC 2.7.1.56). Catalysed by 1-phosphofructokinase: lacC (SPACI_017740).
  D-Fructose <=> D-Fructose 1-phosphate. Protein N(pi)-phospho-L-histidine + D-Fructose <=> Protein histidine + D-Fructose 1-phosphate (R03232, EC 2.7.1.202). Catalysed by fructose PTS system EIIA component: manP (SPACI_017760); fructose PTS system EIIBC or EIIC component: fruA (SPACI_017750).
  CTP <=> CMP. CTP + H2O <=> CMP + Diphosphate (R00515, EC 3.6.1.-). Catalysed by nucleoside triphosphate pyrophosphatase: maf (SPACI_019700).
  CMP <=> Cytidine. CMP + H2O <=> Cytidine + Orthophosphate (R00511, EC 3.1.3.5). Catalysed by 5'-nucleotidase: mggB; 5'/3'-nucleotidase: surE.
  Cytidine <=> Uridine. Cytidine + H2O <=> Uridine + Ammonia (R01878, EC 3.5.4.5). Catalysed by cytidine deaminase: cdd (SPACI_030730).
  Cytidine <=> Cytosine. Cytidine + Orthophosphate <=> Cytosine + alpha-D-Ribose 1-phosphate (R02296, EC 2.4.2.2). Catalysed by pyrimidine-nucleoside phosphorylase: pdp; purine/pyrimidine-nucleoside phosphorylase: ppnP.
  CMP <=> Cytidine. ATP + Cytidine <=> ADP + CMP (R00513, EC 2.7.1.48). Catalysed by uridine kinase: udk (SPACI_032570).
  CMP <=> Cytidine. UTP + Cytidine <=> UDP + CMP (R00516). Catalysed by uridine kinase: udk.
  CMP <=> Cytidine. GTP + Cytidine <=> GDP + CMP (R00517, EC 2.7.1.48). Catalysed by uridine kinase: udk.
  CMP <=> Cytidine. dATP + Cytidine <=> dADP + CMP (R01548). Catalysed by uridine kinase: udk.
  CMP <=> Cytidine. dGTP + Cytidine <=> dGDP + CMP (R02091). Catalysed by uridine kinase: udk.
  CMP <=> Cytidine. dCTP + Cytidine <=> dCDP + CMP (R02371). Catalysed by uridine kinase: udk.
  CMP <=> Cytidine. dUTP + Cytidine <=> dUDP + CMP (R02372). Catalysed by uridine kinase: udk.
  CDP <=> CMP. ATP + CMP <=> ADP + CDP (R00512, EC 2.7.4.25). Catalysed by CMP/dCMP kinase: cmk (SPACI_028700).
  dUDP <=> dUMP. ATP + dUMP <=> ADP + dUDP (R02098, EC 2.7.4.9). Catalysed by dTMP kinase: tmk.
  dUTP <=> UTP. UTP + Formate <=> dUTP + CO2 + H2O (R11635, EC 1.1.98.6). Catalysed by ribonucleoside-triphosphate reductase (formate): nrdD.
  CTP <=> dCTP. CTP + Formate <=> dCTP + CO2 + H2O (R11636, EC 1.1.98.6). Catalysed by ribonucleoside-triphosphate reductase (formate): nrdD.
  (S)-5-Amino-3-oxohexanoic acid <=> L-3-Aminobutyryl-CoA. (S)-5-Amino-3-oxohexanoic acid + Acetyl-CoA <=> L-3-Aminobutyryl-CoA + Acetoacetate (R10564, EC 2.3.1.247). Catalysed by 3-keto-5-aminohexanoate cleavage enzyme: kce_1 (SPACI_008870), kce_2 (SPACI_021350), kce_3 (SPACI_037580).
  L-Lysine <=> (2R,3R)-3-Methylornithine (R10010, EC 5.4.99.58). Catalysed by methylornithine synthase: SPACI_001430, bioB_3 (SPACI_039560), bioB_4 (SPACI_044140).
  5-Aminopentanoate <=> D-Proline (R02825, EC 1.4.1.12). Catalysed by 2,4-diaminopentanoate dehydrogenase: ord (SPACI_032180).
  Glutaconyl-1-CoA <=> Crotonoyl-CoA. Glutaconyl-1-CoA <=> Crotonoyl-CoA + CO2 (R03028, EC 1.3.8.6, 7.2.4.5). Catalysed by carboxybiotin decarboxylase: gcdB.
  D-Lysine <=> 6-Amino-2-oxohexanoate. D-Lysine + 2-Oxo acid <=> 6-Amino-2-oxohexanoate + D-Amino acid (R02851, EC 2.6.1.21). Catalysed by D-alanine transaminase: dat.
  (2R,5S)-2,5-Diaminohexanoate <=> 2-Amino-5-oxohexanoate. (2R,5S)-2,5-Diaminohexanoate + H2O + NAD+ <=> 2-Amino-5-oxohexanoate + Ammonia + NADH + H+ (R04687, EC 1.4.1.12). Catalysed by 2,4-diaminopentanoate dehydrogenase: ord.
  (2R,5S)-2,5-Diaminohexanoate <=> 2-Amino-5-oxohexanoate. (2R,5S)-2,5-Diaminohexanoate + H2O + NADP+ <=> 2-Amino-5-oxohexanoate + Ammonia + NADPH + H+ (R04688, EC 1.4.1.12). Catalysed by 2,4-diaminopentanoate dehydrogenase: ord.
  L-Serine <=> D-Serine (R00589, EC 5.1.1.10). Catalysed by amino-acid racemase: ygeA.
  L-Serine <=> Dehydroalanine. L-Serine <=> Dehydroalanine + H2O (R00590, EC 4.3.1.17). Catalysed by L-serine dehydratase: sdhB_2, sdhA_2.
  L-Serine <=> 5,10-Methylenetetrahydromethanopterin. L-Serine + 5,6,7,8-Tetrahydromethanopterin <=> 5,10-Methylenetetrahydromethanopterin + Glycine + H2O (R09099, EC 2.1.2.1). Catalysed by glycine hydroxymethyltransferase: glyA.
  D-Glycerate <=> 2-Hydroxy-3-oxopropanoate. D-Glycerate + NAD+ <=> 2-Hydroxy-3-oxopropanoate + NADH + H+ (R01745, EC 1.1.1.60). Catalysed by 2-hydroxy-3-oxopropionate reductase: garR_1 (SPACI_007460), garR_2 (SPACI_025060), garR_3 (SPACI_037560), garR_4 (SPACI_038320).
  D-Glycerate <=> 2-Hydroxy-3-oxopropanoate. D-Glycerate + NADP+ <=> 2-Hydroxy-3-oxopropanoate + NADPH + H+ (R01747, EC 1.1.1.60). Catalysed by 2-hydroxy-3-oxopropionate reductase: garR_1, garR_2, garR_3, garR_4.
  Uroporphyrinogen I <=> Coproporphyrinogen I. Uroporphyrinogen I <=> Coproporphyrinogen I + 4 CO2 (R04972, EC 4.1.1.37). Catalysed by uroporphyrinogen decarboxylase: hemE_3, hemE_6.
  Protoporphyrin <=> Magnesium protoporphyrin. ATP + Protoporphyrin + Magnesium cation + H2O <=> ADP + Orthophosphate + Magnesium protoporphyrin + 2 H+ (R03877, EC 6.6.1.1). Catalysed by magnesium chelatase subunit D: SPACI_010180; magnesium chelatase subunit I: SPACI_000440, bchI_1 (SPACI_008670).
  Hydroxyproline <=> L-1-Pyrroline-3-hydroxy-5-carboxylate. Hydroxyproline + NAD+ <=> L-1-Pyrroline-3-hydroxy-5-carboxylate + NADH + H+ (R03291, EC 1.5.1.2). Catalysed by pyrroline-5-carboxylate reductase: proC.
  Hydroxyproline <=> L-1-Pyrroline-3-hydroxy-5-carboxylate. Hydroxyproline + NADP+ <=> L-1-Pyrroline-3-hydroxy-5-carboxylate + NADPH + H+ (R03293, EC 1.5.1.2). Catalysed by pyrroline-5-carboxylate reductase: proC.
  alpha-D-Ribose 1-phosphate <=> D-Ribose 5-phosphate (R01057, EC 5.4.2.2, 5.4.2.7). Catalysed by phosphopentomutase: deoB (SPACI_029030); phosphomannomutase / phosphoglucomutase: algC_2.
  UMP <=> UTP. UTP + H2O <=> UMP + Diphosphate (R00662, EC 3.6.1.-). Catalysed by nucleoside triphosphate pyrophosphatase: maf.
  UMP <=> Uridine. UMP + H2O <=> Uridine + Orthophosphate (R00963, EC 3.1.3.5). Catalysed by 5'-nucleotidase: mggB; 5'/3'-nucleotidase: surE.
  UMP <=> Uracil. UMP + Diphosphate <=> Uracil + 5-Phospho-alpha-D-ribose 1-diphosphate (R00966, EC 2.4.2.9). Catalysed by uracil phosphoribosyltransferase: upp (SPACI_043570); pyrimidine operon attenuation protein / uracil phosphoribosyltransferase: pyrR (SPACI_027960).
  UMP <=> Uridine. UTP + Uridine <=> UDP + UMP (R00967). Catalysed by uridine kinase: udk.
  UMP <=> Uridine. GTP + Uridine <=> GDP + UMP (R00968, EC 2.7.1.48). Catalysed by uridine kinase: udk.
  UMP <=> Uridine. ITP + Uridine <=> IDP + UMP (R00970). Catalysed by uridine kinase: udk.
  UMP <=> Uridine. dGTP + Uridine <=> dGDP + UMP (R01880). Catalysed by uridine kinase: udk.
  UMP <=> Uridine. dTTP + Uridine <=> dTDP + UMP (R02097). Catalysed by uridine kinase: udk.
  UMP <=> Uridine. dCTP + Uridine <=> dCDP + UMP (R02327). Catalysed by uridine kinase: udk.
  UMP <=> Uridine. dUTP + Uridine <=> dUDP + UMP (R02332). Catalysed by uridine kinase: udk.
  Thiamin diphosphate <=> Thiamin monophosphate. Thiamin diphosphate + H2O <=> Thiamin monophosphate + Orthophosphate (R00615, EC 3.6.1.-). Catalysed by ribosome biogenesis GTPase / thiamine phosphate phosphatase: rsgA_1, rsgA_2.
  Thiamin diphosphate <=> Thiamin triphosphate. Thiamin diphosphate + ADP <=> Thiamin triphosphate + AMP (R11319, EC 2.7.4.3). Catalysed by adenylate kinase: adk.
  5-Dehydro-L-gluconate <=> D-Tagaturonate (R11772, EC 5.1.-.-). Catalysed by 5-keto-L-gluconate epimerase: iolO_1 (SPACI_022270), iolO_2 (SPACI_022390).
  Links Ubiquinol and Ubiquinone. 2 Ubiquinol + Oxygen + 4 H+ <=> 2 Ubiquinone + 2 H2O + 4 H+ (R11325, EC 7.1.1.7). Catalysed by cytochrome bd ubiquinol oxidase subunit I: cydA_1 (SPACI_001070); cytochrome bd ubiquinol oxidase subunit II: cydB (SPACI_001080).
  Carboxynorspermidine <=> Norspermidine. Carboxynorspermidine <=> Norspermidine + CO2 (R09082, EC 4.1.1.96). Catalysed by carboxynorspermidine decarboxylase: nspC (SPACI_046520).
  meso-2,6-Diaminoheptanedioate <=> UDP-N-acetylmuramoyl-L-alanyl-gamma-D-glutamyl-meso-2,6-diaminopimelate. ATP + UDP-N-acetylmuramoyl-L-alanyl-D-glutamate + meso-2,6-Diaminoheptanedioate <=> ADP + Orthophosphate + UDP-N-acetylmuramoyl-L-alanyl-gamma-D-glutamyl-meso-2,6-diaminopimelate (R02788, EC 6.3.2.13). Catalysed by UDP-N-acetylmuramoyl-L-alanyl-D-glutamate--2,6-diaminopimelate ligase: murE_1 (SPACI_003100), murE_2 (SPACI_021140).
  UDP-N-acetylmuramoyl-L-alanyl-gamma-D-glutamyl-meso-2,6-diaminopimelate <=> UDP-N-acetylmuramoyl-L-alanyl-D-glutamyl-6-carboxy-L-lysyl-D-alanyl-D-alanine. ATP + UDP-N-acetylmuramoyl-L-alanyl-gamma-D-glutamyl-meso-2,6-diaminopimelate + D-Alanyl-D-alanine <=> ADP + Orthophosphate + UDP-N-acetylmuramoyl-L-alanyl-D-glutamyl-6-carboxy-L-lysyl-D-alanyl-D-alanine (R04617, EC 6.3.2.10). Catalysed by UDP-N-acetylmuramoyl-tripeptide--D-alanyl-D-alanine ligase: murF (SPACI_021150).
  UDP-N-acetylmuramoyl-L-alanyl-D-glutamyl-6-carboxy-L-lysyl-D-alanyl-D-alanine <=> Undecaprenyl-diphospho-N-acetylmuramoyl-L-alanyl-D-glutamyl-meso-2,6-diaminopimeloyl-D-alanyl-D-alanine. UDP-N-acetylmuramoyl-L-alanyl-D-glutamyl-6-carboxy-L-lysyl-D-alanyl-D-alanine + di-trans,poly-cis-Undecaprenyl phosphate <=> UMP + Undecaprenyl-diphospho-N-acetylmuramoyl-L-alanyl-D-glutamyl-meso-2,6-diaminopimeloyl-D-alanyl-D-alanine (R05630, EC 2.7.8.13). Catalysed by phospho-N-acetylmuramoyl-pentapeptide-transferase: mraY (SPACI_021160).
  Undecaprenyl-diphospho-N-acetylmuramoyl-L-alanyl-D-glutamyl-meso-2,6-diaminopimeloyl-D-alanyl-D-alanine <=> Undecaprenyl-diphospho-N-acetylmuramoyl-(N-acetylglucosamine)-L-alanyl-D-glutamyl-meso-2,6-diaminopimeloyl-D-alanyl-D-alanine. Undecaprenyl-diphospho-N-acetylmuramoyl-L-alanyl-D-glutamyl-meso-2,6-diaminopimeloyl-D-alanyl-D-alanine + UDP-N-acetyl-alpha-D-glucosamine <=> Undecaprenyl-diphospho-N-acetylmuramoyl-(N-acetylglucosamine)-L-alanyl-D-glutamyl-meso-2,6-diaminopimeloyl-D-alanyl-D-alanine + UDP (R05032, EC 2.4.1.227). Catalysed by UDP-N-acetylglucosamine--N-acetylmuramyl-(pentapeptide) pyrophosphoryl-undecaprenol N-acetylglucosamine transferase: murG (SPACI_021190).
  D-Glucarate <=> 5-Dehydro-4-deoxy-D-glucarate. D-Glucarate <=> 5-Dehydro-4-deoxy-D-glucarate + H2O (R02752, EC 4.2.1.40). Catalysed by glucarate dehydratase: gudD_1 (SPACI_038200), gudD_2 (SPACI_038310).
  D-Glucarate <=> 2-Dehydro-3-deoxy-D-glucarate. D-Glucarate <=> 2-Dehydro-3-deoxy-D-glucarate + H2O (R08056, EC 4.2.1.40). Catalysed by glucarate dehydratase: gudD_1, gudD_2.
  L-Xylulose <=> L-Xylulose 1-phosphate. ATP + L-Xylulose <=> ADP + L-Xylulose 1-phosphate (R01902, EC 2.7.1.5). Catalysed by rhamnulokinase: rhaB (SPACI_049690).
  L-Xylulose 1-phosphate <=> Glycolaldehyde. L-Xylulose 1-phosphate <=> Glycerone phosphate + Glycolaldehyde (R01785, EC 4.1.2.19). Catalysed by rhamnulose-1-phosphate aldolase: rhaD (SPACI_049670).
  O-Succinyl-L-homoserine <=> 2-Oxobutanoate. O-Succinyl-L-homoserine + H2O <=> 2-Oxobutanoate + Succinate + Ammonia (R00999, EC 2.5.1.48). Catalysed by cystathionine gamma-synthase: mccB.
  O-Succinyl-L-homoserine <=> L-Homocysteine. O-Succinyl-L-homoserine + Hydrogen sulfide <=> L-Homocysteine + Succinate (R01288, EC 2.5.1.48). Catalysed by cystathionine gamma-synthase: mccB.
  alpha-Oxo-benzeneacetic acid <=> Benzoyl-CoA. alpha-Oxo-benzeneacetic acid + CoA + NAD+ <=> Benzoyl-CoA + CO2 + NADH + H+ (R02450, EC 1.2.1.58). Catalysed by phenylglyoxylate dehydrogenase alpha subunit: padG_2 (SPACI_045400); phenylglyoxylate dehydrogenase beta subunit: padI_2 (SPACI_045380); phenylglyoxylate dehydrogenase epsilon subunit: padH (SPACI_045390).
  Phenylacetyl-CoA <=> Phenylacetic acid. Phenylacetyl-CoA + H2O <=> Phenylacetic acid + CoA (R09840, EC 3.1.2.-). Catalysed by acyl-CoA thioesterase: paaI_1 (SPACI_004920).
  Nicotinate D-ribonucleotide <=> Nicotinate. Nicotinate D-ribonucleotide + Diphosphate + ADP + Orthophosphate <=> Nicotinate + 5-Phospho-alpha-D-ribose 1-diphosphate + ATP + H2O + H+ (R01724, EC 6.3.4.21). Catalysed by nicotinate phosphoribosyltransferase: pncB (SPACI_034720).
  Nicotinate <=> 6-Hydroxynicotinate. Nicotinate + NADP+ + H2O <=> 6-Hydroxynicotinate + NADPH + H+ (R01720, EC 1.17.1.5). Catalysed by nicotinate dehydrogenase large molybdopterin subunit: ndhL (SPACI_025230); nicotinate dehydrogenase medium molybdopterin subunit: ndhM (SPACI_025240).
  Nicotinate D-ribonucleotide <=> Nicotinate D-ribonucleoside. Nicotinate D-ribonucleotide + H2O <=> Nicotinate D-ribonucleoside + Orthophosphate (R03346, EC 3.1.3.5). Catalysed by 5'-nucleotidase: mggB; 5'/3'-nucleotidase: surE.
  NAD+ <=> NADP+. ATP + NAD+ <=> ADP + NADP+ (R00104, EC 2.7.1.23). Catalysed by NAD+ kinase: nadK (SPACI_029170).
  NAD+ <=> Nicotinamide. NAD+ + Histone N6-acetyl-L-lysine + H2O <=> Nicotinamide + Histone-L-lysine + O-Acetyl-ADP-ribose + H+ (R10633, EC 2.3.1.286). Catalysed by NAD-dependent protein deacetylase/lipoamidase: cobB (SPACI_055790).
  NAD+ <=> Nicotinamide. NAD+ + Protein N6-acetyl-L-lysine + H2O <=> Nicotinamide + Protein lysine + O-Acetyl-ADP-ribose + H+ (R10634, EC 2.3.1.286). Catalysed by NAD-dependent protein deacetylase/lipoamidase: cobB.
  dGDP <=> dGTP. dGTP + Pyruvate <=> dGDP + Phosphoenolpyruvate (R01858, EC 2.7.1.40). Catalysed by pyruvate kinase: pyk.
  dGDP <=> dGMP. ATP + dGMP <=> ADP + dGDP (R02090, EC 2.7.4.8). Catalysed by guanylate kinase: gmk_1, gmk_2.
  dCDP <=> dCMP. ATP + dCMP <=> ADP + dCDP (R01665, EC 2.7.4.25). Catalysed by CMP/dCMP kinase: cmk.
  4-Methyl-2-oxopentanoate <=> L-Leucine. L-Leucine + H2O + NAD+ <=> 4-Methyl-2-oxopentanoate + Ammonia + NADH + H+ (R01088, EC 1.4.1.9). Catalysed by leucine dehydrogenase: ldh_1.
  L-Alanine <=> Pyruvate. L-Alanine + NAD+ + H2O <=> Pyruvate + Ammonia + NADH + H+ (R00396, EC 1.4.1.1). Catalysed by alanine dehydrogenase: ald (SPACI_000850).
  L-Alanine <=> D-Alanine (R00401, EC 5.1.1.1). Catalysed by alanine racemase: alr1 (SPACI_000830).
  L-Citrulline <=> L-Arginine. L-Arginine + H2O <=> L-Citrulline + Ammonia (R00552, EC 3.5.3.6). Catalysed by arginine deiminase: arcA_1 (SPACI_048590), arcA_2 (SPACI_055580).
  L-Arginine <=> D-Arginine (R00567, EC 5.1.1.10). Catalysed by amino-acid racemase: ygeA.
  D-Arginine <=> 5-Guanidino-2-oxopentanoate. D-Arginine + 2-Oxo acid <=> 5-Guanidino-2-oxopentanoate + D-Amino acid (R02924, EC 2.6.1.21). Catalysed by D-alanine transaminase: dat.
  Indole <=> L-Tryptophan. L-Serine + Indole <=> L-Tryptophan + H2O (R00674, EC 4.2.1.20). Catalysed by tryptophan synthase alpha chain: trpA.
  Pyridoxamine phosphate <=> Pyridoxamine. ATP + Pyridoxamine <=> ADP + Pyridoxamine phosphate (R02493, EC 2.7.1.35). Catalysed by pyridoxine kinase: pdxY.
  2-Dehydro-3-deoxy-D-gluconate <=> (4S)-4,6-Dihydroxy-2,5-dioxohexanoate. 2-Dehydro-3-deoxy-D-gluconate + NAD+ <=> (4S)-4,6-Dihydroxy-2,5-dioxohexanoate + NADH + H+ (R01542, EC 1.1.1.127). Catalysed by 2-dehydro-3-deoxy-D-gluconate 5-dehydrogenase: kduD_2 (SPACI_053120).
  O-Phospho-L-serine <=> L-Cysteine. O-Phospho-L-serine + Hydrogen sulfide <=> L-Cysteine + Orthophosphate (R07274, EC 2.5.1.47). Catalysed by cysteine synthase: cysK1.
  Thymine <=> Thymidine. Thymidine + Orthophosphate <=> Thymine + 2-Deoxy-D-ribose 1-phosphate (R01570, EC 2.4.2.2). Catalysed by pyrimidine-nucleoside phosphorylase: pdp; purine/pyrimidine-nucleoside phosphorylase: ppnP.
  dTTP <=> dTMP. dTTP + H2O <=> dTMP + Diphosphate (R11323, EC 3.6.1.-). Catalysed by nucleoside triphosphate pyrophosphatase: maf.
  Thymidine <=> dTMP. dTMP + H2O <=> Thymidine + Orthophosphate (R01569, EC 3.1.3.5, 3.1.3.89). Catalysed by 5'-nucleotidase: mggB; 5'/3'-nucleotidase: surE; 5'-deoxynucleotidase: yfbR.
  7,8-Diaminononanoate <=> 8-Amino-7-(carboxyamino)nonanoate. 7,8-Diaminononanoate + CO2 <=> 8-Amino-7-(carboxyamino)nonanoate (R12933, EC 6.3.3.3). Catalysed by dethiobiotin synthetase: bioD1.
  Biotin <=> Biotinyl-5'-AMP. ATP + Biotin <=> Diphosphate + Biotinyl-5'-AMP (R01074, EC 6.3.4.15). Catalysed by BirA family transcriptional regulator, biotin operon repressor / biotin---[acetyl-CoA-carboxylase] ligase: birA (SPACI_003850).
  Biotinyl-5'-AMP <=> Holo-[carboxylase]. Biotinyl-5'-AMP + Apo-[carboxylase] <=> AMP + Holo-[carboxylase] (R05145, EC 6.3.4.15). Catalysed by BirA family transcriptional regulator, biotin operon repressor / biotin---[acetyl-CoA-carboxylase] ligase: birA.
  Urea <=> HCO3-. Urea + 2 H2O <=> HCO3- + 2 Ammonia (R13420, EC 3.5.1.5). Catalysed by urease subunit alpha: ureC (SPACI_049530); urease subunit beta: ureA_1 (SPACI_049540); urease subunit gamma: ureA_2 (SPACI_049550).
  S-Adenosyl-L-homocysteine <=> S-Inosyl-L-homocysteine. S-Adenosyl-L-homocysteine + H2O <=> S-Inosyl-L-homocysteine + Ammonia (R00193, EC 3.5.4.28). Catalysed by 5-methylthioadenosine/S-adenosylhomocysteine deaminase: mtaD.
  (2R)-3-Sulfolactate <=> Pyruvate. (2R)-3-Sulfolactate <=> Pyruvate + HSO3- (R07633, EC 4.4.1.24). Catalysed by (2R)-sulfolactate sulfo-lyase subunit beta: suyB_3 (SPACI_037790).
  Reduced FMN <=> Prenylated FMNH2. Dimethylallyl phosphate + Reduced FMN <=> Prenylated FMNH2 + Orthophosphate (R11225, EC 2.5.1.129). Catalysed by flavin prenyltransferase: ecdB.
  Molybdoenzyme molybdenum cofactor <=> Cytidylyl molybdenum cofactor. Molybdoenzyme molybdenum cofactor + CTP <=> Cytidylyl molybdenum cofactor + Diphosphate (R11582, EC 2.7.7.76). Catalysed by molybdenum cofactor cytidylyltransferase: glmU_2 (SPACI_044190).
  5-Oxoproline <=> L-Glutamate. ATP + 5-Oxoproline + 2 H2O <=> ADP + Orthophosphate + L-Glutamate (R00251, EC 3.5.2.9). Catalysed by 5-oxoprolinase (ATP-hydrolysing) subunit A: pxpA_1 (SPACI_012000), pxpA_2 (SPACI_049000).

Name of this pathway: Metabolic pathways - Sporomusa acidovorans
KEGG pathway sacv01100
